One subsystem of 1965571.0 (lanl/friendlyNets), a genome-scale metabolic model of Erysipelatoclostridium sp. An173: 3 reactions.
The model file names no subsystems; reactions are grouped by the subsystem or pathway that their identifiers have in BiGG, VMH, KEGG or MetaCyc, so a group may be only a fragment of its pathway.

reaction | equation | compartment | EC | gene rule | PMID
rxn45899_c0 | L-Threonine => 2-Aminobut-2-enoate + H2O | cytosol | - | - | -
rxn47659_c0 | 2-Aminobut-2-enoate => 2-iminiobutanoate | cytosol | - | - | -
rxn43798_c0 | H2O + 2-iminiobutanoate => NH3 + 2-Oxobutyrate | cytosol | 3.5.99.10 | - | -

Subsystem: superpathway of branched chain amino acid biosynthesis